# Cardiolipin Biosynthesis CL(18:1(9Z)/22:5(4Z,7Z,10Z,13Z,16Z)/22:6(4Z,7Z,10Z,13Z,16Z,19Z)/22:5(4Z,7Z,10Z,13Z,16Z)) (SMP0094668, PW095689)

Organism: Rattus norvegicus
Category: Metabolic

## Reactions
1. NADH + Dihydroxyacetone phosphate + Hydrogen Ion => NAD + Glycerol 3-phosphate; enzyme: Glycerol-3-phosphate dehydrogenase [NAD(+)], cytoplasmic (Gpd1l)
2. Oleoyl-CoA + Glycerol 3-phosphate => Coenzyme A + LPA(18:1(9Z)/0:0); enzyme: Glycerol-3-phosphate acyltransferase 2, mitochondrial (Gpat2)
3. Osbondoyl-CoA + LPA(18:1(9Z)/0:0) => Coenzyme A + PA(18:1(9Z)/22:5(4Z,7Z,10Z,13Z,16Z)); enzyme: 1-acylglycerol-3-phosphate O-acyltransferase 1
4. Transport: PA(18:1(9Z)/22:5(4Z,7Z,10Z,13Z,16Z)) [Mitochondrial Outer Membrane] => PA(18:1(9Z)/22:5(4Z,7Z,10Z,13Z,16Z)) [Mitochondrial Inner Membrane]
5. Cytidine triphosphate + PA(18:1(9Z)/22:5(4Z,7Z,10Z,13Z,16Z)) => CDP-DG(18:1(9Z)/22:5(4Z,7Z,10Z,13Z,16Z)) + Pyrophosphate; enzyme: Phosphatidate cytidylyltransferase (Cds2); EC 2.7.7.41
6. CDP-DG(18:1(9Z)/22:5(4Z,7Z,10Z,13Z,16Z)) + Glycerol 3-phosphate => Cytidine monophosphate + PGP(18:1(9Z)/22:5(4Z,7Z,10Z,13Z,16Z)); enzyme: CDP-diacylglycerol--glycerol-3-phosphate 3-phosphatidyltransferase (Pgs1); EC 2.7.8.5
7. Water + PGP(18:1(9Z)/22:5(4Z,7Z,10Z,13Z,16Z)) => PG(18:1(9Z)/22:5(4Z,7Z,10Z,13Z,16Z)) + Phosphate; enzyme: Phosphatidylglycerophosphatase and protein-tyrosine phosphatase 1 (Ptpmt1)
8. PG(18:1(9Z)/22:5(4Z,7Z,10Z,13Z,16Z)) + CDP-DG(22:6(4Z,7Z,10Z,13Z,16Z,19Z)/22:5(4Z,7Z,10Z,13Z,16Z)) => Cytidine monophosphate + CL(18:1(9Z)/22:5(4Z,7Z,10Z,13Z,16Z)/22:6(4Z,7Z,10Z,13Z,16Z,19Z)/22:5(4Z,7Z,10Z,13Z,16Z)); enzyme: Cardiolipin synthase (CMP-forming) (Crls1)

## Linked pathways
Glycolysis via Dihydroxyacetone phosphate

## Proteins
Phosphatidate cytidylyltransferase (Cds2, G3V8W2); Phosphatidylglycerophosphatase and protein-tyrosine phosphatase 1 (Ptpmt1, G3V7B6); CDP-diacylglycerol--glycerol-3-phosphate 3-phosphatidyltransferase (Pgs1, D4A5W8); Cardiolipin synthase (CMP-forming) (Crls1, Q5U2V5); Glycerol-3-phosphate dehydrogenase [NAD(+)] (Gpd1l, D3ZAP9); Glycerol-3-phosphate acyltransferase 2, mitochondrial (Gpat2, D3ZI76); 1-acylglycerol-3-phosphate O-acyltransferase 1

## Metabolites
CDP-DG(18:1(9Z)/22:5(4Z,7Z,10Z,13Z,16Z)); CDP-DG(22:6(4Z,7Z,10Z,13Z,16Z,19Z)/22:5(4Z,7Z,10Z,13Z,16Z)); CL(18:1(9Z)/22:5(4Z,7Z,10Z,13Z,16Z)/22:6(4Z,7Z,10Z,13Z,16Z,19Z)/22:5(4Z,7Z,10Z,13Z,16Z)); Coenzyme A; Cytidine monophosphate; Cytidine triphosphate; Dihydroxyacetone phosphate; Glycerol 3-phosphate; Hydrogen Ion; LPA(18:1(9Z)/0:0); NAD; NADH; Oleoyl-CoA; Osbondoyl-CoA; PA(18:1(9Z)/22:5(4Z,7Z,10Z,13Z,16Z)); PG(18:1(9Z)/22:5(4Z,7Z,10Z,13Z,16Z)); PGP(18:1(9Z)/22:5(4Z,7Z,10Z,13Z,16Z)); Phosphate; Pyrophosphate; Water

## Description
Cardiolipin (CL) is an important component of the inner mitochondrial membrane where it constitutes about 20% of the total lipid composition. It is essential for the optimal function of numerous enzymes that are involved in mitochondrial energy metabolism (Wikipedia). Cardiolipin biosynthesis occurs mainly in the mitochondria, but there also exists an alternative synthesis route for CDP-diacylglycerol that takes place in the endoplasmic reticulum. This second route may supplement this pathway. All membrane-localized enzymes are coloured dark green in the image. First, dihydroxyacetone phosphate (or glycerone phosphate) from glycolysis is used by the cytosolic enzyme glycerol-3-phosphate dehydrogenase [NAD(+)] to synthesize sn-glycerol 3-phosphate. Second, the mitochondrial outer membrane enzyme glycerol-3-phosphate acyltransferase esterifies an acyl-group to the sn-1 position of sn-glycerol 3-phosphate to form 1-acyl-sn-glycerol 3-phosphate (lysophosphatidic acid or LPA). Third, the enzyme 1-acyl-sn-glycerol-3-phosphate acyltransferase converts LPA into phosphatidic acid (PA or 1,2-diacyl-sn-glycerol 3-phosphate) by esterifying an acyl-group to the sn-2 position of the glycerol backbone. PA is then transferred to the inner mitochondrial membrane to continue cardiolipin synthesis. Fourth, magnesium-dependent phosphatidate cytidylyltransferase catalyzes the conversion of PA into CDP-diacylglycerol. Fifth, CDP-diacylglycerol--glycerol-3-phosphate 3-phosphatidyltransferase synthesizes phosphatidylglycerophosphate (PGP). Sixth, phosphatidylglycerophosphatase and protein-tyrosine phosphatase dephosphorylates PGP to form phosphatidylglycerol (PG). Last, cardiolipin synthase catalyzes the synthesis of cardiolipin by transferring a phosphatidyl group from a second CDP-diacylglycerol to PG. It requires a divalent metal cation cofactor.